ArabidopsisCoreModel (ankueken/network_reduction_by_balanced_complexes): histidine synthesis
Organism: Arabidopsis thaliana
10 reactions and 11 genes.

1. ATP PR-transferase, EC 2.4.2.17
   ATP + 5-Phosphoribosyl 1-pyrophosphate → H+, proton + Diphosphate, Pyrophosphate + 5-Phosphoribosyl-ATP  (chloroplast)
   Genes: ATP-PRT1 or ATP-PRT2

2. Pr-ATP diphosphatase, EC 3.6.1.31
   H2O, water + 5-Phosphoribosyl-ATP → 2 H+, proton + Diphosphate, Pyrophosphate + 5-Phosphoribosyl-AMP  (chloroplast)
   Genes: AT-IE

3. Pr-AMP cyclohydrolase, EC 3.5.4.19
   H2O, water + 5-Phosphoribosyl-AMP → 1-(5-Phosphoribosyl)-5-[(5-phosphoribosylamino)methylideneamino]imidazole-4-carboxamide  (chloroplast)
   Genes: AT-IE

4. P-AICAR-P isomerase, EC 5.3.1.16
   1-(5-Phosphoribosyl)-5-[(5-phosphoribosylamino)methylideneamino]imidazole-4-carboxamide → 5-[(5-phospho-1-deoxyribulos-1-ylamino)methylideneamino]-1-(5-phosphoribosyl)imidazole-4-carboxamide  (chloroplast)
   Genes: APG10

5. ImGP synthase, EC 2.4.2.-, 4.1.3.-
   Glutamine + 5-[(5-phospho-1-deoxyribulos-1-ylamino)methylideneamino]-1-(5-phosphoribosyl)imidazole-4-carboxamide → Glutamate + Erythro-1-imidazol-4-glycerol 3-phosphate + 5-Amino-1-(5-Phospho-D-ribosyl)imidazole-4-carboxamide  (chloroplast)
   Genes: AT-HF

6. ImGP dehydratase, EC 4.2.1.19
   Erythro-1-imidazol-4-glycerol 3-phosphate → H2O, water + Imidazole acetol-phosphate  (chloroplast)
   Genes: IGPD or HISN5B

7. Hisol-P phosphatase, EC 3.1.3.15
   H2O, water + Histidinol phosphate → Orthophosphate + Histidinol  (chloroplast)
   Genes: IMPL2

8. Hisol-P dehydrogenase, EC 1.1.1.23
   NAD+ + Histidinol → 2 H+, proton + NADH + Histidinal  (chloroplast)
   Genes: HDH

9. Hisal-P dehydrogenase, EC 1.1.1.23
   H2O, water + NAD+ + Histidinal → H+, proton + NADH + Histidine  (chloroplast)
   Genes: HDH

10. Hisol-P transaminase, EC 2.6.1.9
   Glutamate + Imidazole acetol-phosphate → alpha-Ketoglutarate, 2-Oxoglutarate + Histidinol phosphate  (chloroplast)
   Genes: HPA1 or HISN6B

Genes: ATP-PRT1, ATP-PRT2, AT-IE, APG10, AT-HF, IGPD, HISN5B, HPA1, HISN6B, IMPL2, HDH